reduced_model_S41 (LewisLabUCSD/iCHO3K): UREA CYCLE
Organism: an organism or community that the file does not name
32 reactions and 32 genes.

1. glutamate 5-kinase (m) (GLU5Km), EC 2.7.2.11
   l-glutamate(1-) + atp c10h12n5o13p3 -> adp c10h12n5o10p2 + l-glutamate 5-phosphate  (mitochondrion)
   Genes: Aldh18a1

2. glutamate-5-semialdehyde dehydrogenase (m) (G5SDym), EC 1.2.1.41
   H+ + NADPH + l-glutamate 5-phosphate -> NADP+ + phosphate + l-glutamate 5-semialdehyde  (mitochondrion)
   Genes: Aldh18a1

3. glycine amidinotransferase (c) (GLYAMDTRc), EC 2.1.4.1
   l-argininium(1+) + glycine <-> ornithine + guanidinoacetate  (cytosol)
   Genes: Gatm

4. guanidinoacetate N-methyltransferase (c) (GACMTRc), EC 2.1.1.2
   s-adenosyl-l-methionine + guanidinoacetate <-> H+ + s-adenosyl-l-homocysteine + creatine cytosol  (cytosol)
   Genes: Gamt

5. ATP Creatine kinase (c) (CKc), EC 2.7.3.2
   atp c10h12n5o13p3 + creatine cytosol <-> H+ + adp c10h12n5o10p2 + phosphocreatine  (cytosol)
   Genes: Ckb or Ckm or LOC118237687

6. Creatine transport to/from mitochondria via diffusion (CREATtmdiffir)
   creatine cytosol [cytosol] -> creatine cytosol [mitochondrion]

7. ATP Creatine kinase (CK), EC 2.7.3.2
   atp c10h12n5o13p3 + creatine cytosol <-> H+ + adp c10h12n5o10p2 + phosphocreatine  (mitochondrion)
   Genes: Ckmt2 or Ckmt1b

8. Phosphocreatine transport to/from mitochondria via diffusion (PCREATtmdiffir)
   phosphocreatine [mitochondrion] -> phosphocreatine [cytosol]

9. Ornithine Decarboxylase (ORNDC), EC 4.1.1.17
   H+ + ornithine -> co2 + putrescine  (cytosol)
   Genes: Odc1

10. GapFill-R01920 (SPMS), EC 2.5.1.16
   s-adenosylmethioninamine + putrescine <-> H+ + 5-methylthioadenosine + spermidine  (cytosol)
   Genes: Srm

11. RE0828 (RE0828C)
   h2o + o2 + spermidine -> ammonium + hydrogen peroxide + spermidine monoaldehyde 1  (cytosol)
   Genes: Aoc3

12. RE3367 (RE3367C)
   h2o + o2 + spermidine monoaldehyde 1 -> ammonium + hydrogen peroxide + spermidine dialdehyde  (cytosol)
   Genes: LOC100771382 or LOC100763954 or Aoc3

13. RE1897 (RE1897C), EC 2.5.1.46
   NAD+ + spermidine <-> H+ + NADH + dehydrospermidine  (cytosol)
   Genes: Dhps

14. dehydrospermidine:N-4-aminobutylidenetransferase (RE1898C)
   dehydrospermidine <-> 1 3 diaminopropane c3h12n2 + 1-pyrrolinium  (cytosol)
   Genes: Dhps

15. RE1899 (RE1899C)
   spermidine + l-lysinium(1+) <-> 1 3 diaminopropane c3h12n2 + deoxyhypusine  (cytosol)

16. 4-Aminobutanal dehydratase (RE0691C), EC 2.6.1.82
   4-aminobutanal <-> h2o + 1-pyrrolinium  (cytosol)

17. spermine synthase (SPRMS), EC 2.5.1.16, 2.5.1.22
   s-adenosylmethioninamine + spermidine -> H+ + spermine c10h30n4 + 5-methylthioadenosine  (cytosol)
   Genes: Sms or LOC100769680 or LOC100765797 or LOC100769528

18. HCO3 equilibration reaction (HCO3E), EC 4.2.1.1
   h2o + co2 <-> H+ + bicarbonate  (cytosol)
   Genes: Ca2 or Ca3 or Ca1 or Ca13 or Ca4 or Ca7 or Ca12 or Ca14

19. HCO3 equilibration reaction, mitochondrial (HCO3Em), EC 4.2.1.1
   h2o + co2 <-> H+ + bicarbonate  (mitochondrion)
   Genes: Ca5a or Ca5b

20. pyrroline-5-carboxylate reductase (P5CRx), EC 1.5.1.2, 1.5.99.8
   2 H+ + NADH + 1-pyrroline-5-carboxylate -> NAD+ + l-proline  (cytosol)
   Genes: Pycr2 or Pycr3

21. RE0688 (RE0688E)
   o2 + h2o + spermine c10h30n4 -> spermine monoaldehyde + hydrogen peroxide + ammonium  (extracellular space)
   Genes: LOC100771382 or LOC100763954 or Aoc3

22. RE0827 (RE0827E)
   o2 + h2o + spermine monoaldehyde -> hydrogen peroxide + ammonium + spermine dialdehyde  (extracellular space)
   Genes: LOC100771382 or LOC100763954 or Aoc3

23. RE0688 (RE0688X)
   h2o + o2 + spermine(4+) -> hydrogen peroxide + ammonium + spermine monoaldehyde  (peroxisome)
   Genes: LOC100763954

24. RE0827 (RE0827X)
   h2o + o2 + spermine monoaldehyde -> hydrogen peroxide + ammonium + spermine dialdehyde  (peroxisome)
   Genes: LOC100763954

25. RE0689 (RE0689E)
   o2 + h2o + spermidine -> hydrogen peroxide + ammonium + spermidine monoaldehyde 2  (extracellular space)
   Genes: LOC100771382 or LOC100763954 or Aoc3

26. RE0690 (RE0690E)
   o2 + h2o + spermidine monoaldehyde 2 -> hydrogen peroxide + ammonium + spermidine dialdehyde  (extracellular space)
   Genes: LOC100771382 or LOC100763954 or Aoc3

27. RE0828 (RE0828E)
   o2 + h2o + spermidine -> hydrogen peroxide + ammonium + spermidine monoaldehyde 1  (extracellular space)
   Genes: LOC100771382 or LOC100763954 or Aoc3

28. RE3367 (RE3367E)
   o2 + h2o + spermidine monoaldehyde 1 -> hydrogen peroxide + ammonium + spermidine dialdehyde  (extracellular space)
   Genes: LOC100771382 or LOC100763954

29. Sarcosine dehydrogenase (m) (SARDHm)
   FAD + sarcosine c3h7no2 + 5,6,7,8-tetrahydrofolate -> glycine + FADH2 + 5,10-methylenetetrahydrofolate  (mitochondrion)
   Genes: Sardh

30. glutamine-pyruvate aminotransferase (r0156), EC 2.6.1.15
   l-glutamine + pyruvate -> l-alanine + 2-oxoglutaramate  (cytosol)

31. glutamine-pyruvate aminotransferase (mitochondrial) (r0157), EC 2.6.1.15
   pyruvate + l-glutamine -> l-alanine + 2-oxoglutaramate  (mitochondrion)

32. 2-Oxoglutaramate amidohydrolase (mitochondrial) (r0086), EC 3.5.1.111, 3.5.1.3
   h2o + 2-oxoglutaramate -> ammonium + 2-oxoglutarate  (mitochondrion)
   Genes: Nit2

Genes: Ckmt2, Ckmt1b, Ckb, Ckm, LOC118237687, Aldh18a1, Gamt, Gatm, Ca2, Ca3, Ca1, Ca13, Ca4, Ca7, Ca12, Ca14, Ca5a, Ca5b, Odc1, Pycr2, Pycr3, LOC100771382, LOC100763954, Aoc3, Dhps, Sardh, Srm, Sms, LOC100769680, LOC100765797, LOC100769528, Nit2